# Cell cycle - Caulobacter - Gluconobacter oxydans 621H
KEGG pathway gox04112
Organism: Gluconobacter oxydans 621H (Prokaryotes > Bacteria > Alphaproteobacteria > Gluconobacter)
Genes are placed on KEGG's reference pathway by orthology. The organism may not use every step.
Class: Cellular Processes > Cell growth and death

Interactions and regulation (reference wiring, genes placed by orthology)
* GOX0001 [dnaA] induces expression of GOX0624 [gcrA] and GOX1206 [dnaB]/GOX2331 [dnaB].
* GOX0624 [gcrA] induces expression of GOX1693 [ctrA].
* GOX0624 [gcrA] represses expression of GOX1206 [dnaB]/GOX2331 [dnaB].
* GOX1693 [ctrA] induces expression of GOX0162 [ftsQ], GOX0164 [ftsZ], GOX0163 [ftsA], GOX0157 [ftsW], GOX0158 [murG] and GOX0344 [ccrM].
* GOX0085 [lon] inhibits GOX0344 [ccrM].
* The complex of GOX0087 [clpP]/GOX1520 [clpP] + GOX0086 [clpX] inhibits GOX1693 [ctrA].

Genes
* GOX0085: ATP-dependent protease La [K01338; EC 3.4.21.53]
* GOX0087: ATP-dependent Clp protease proteolytic subunit [K01358; EC 3.4.21.92]
* GOX1520: ATP-dependent Clp protease proteolytic subunit [K01358; EC 3.4.21.92]
* GOX0001: Chromosomal replication initiator protein DnaA [K02313]
* GOX1206: Replicative DNA helicase [K02314; EC 5.6.2.3]
* GOX2331: Prophage replicative DNA helicase DnaB [K02314; EC 5.6.2.3]
* GOX0158: UDP-N-acetylglucosamine--N-acetylmuramyl-(pentapeptide) pyrophosphoryl-undecaprenol-N-acetylglucosamine transferase [K02563; EC 2.4.1.227]
* GOX0164: Cell division protein FtsZ [K03531]
* GOX0086: ATP-dependent Clp protease ATP-binding subunit ClpX [K03544]
* GOX0157: Cell division protein FtsW [K03588; EC 2.4.99.28]
* GOX0162: Cell division protein FtsQ [K03589]
* GOX0163: Cell division protein FtsA [K03590]
* GOX1817: Putative membrane metalloprotease [K11749; EC 3.4.24.-]
* GOX0344: Adenine DNA methyltransferase [K13581; EC 2.1.1.72]
* GOX0624: GcrA cell cycle regulator [K13583]
* GOX1693: Cell cycle transcriptional regulator CtrA [K13584]
